One subsystem of 1496.3130.PATRIC.KEGGprot.bhi (csbl/cdifficile_diet_interactions), a genome-scale metabolic model of an organism or community that the file does not name: 73 reactions and 85 genes.
The model file names no subsystems; reactions are grouped by the subsystem or pathway that their identifiers have in BiGG, VMH, KEGG or MetaCyc, so a group may be only a fragment of its pathway.
Gene identifiers with a prefix, such as erwi:GN242_01520, appear to be sequence matches in KEGG and can belong to other species.

reaction | equation | compartment | EC | gene rule | PMID
Adp-Ribose Pyrophosphatase | ADPribose + H2O → AMP + 2 H+ + ribose-5-phosphate | cytosol | 3.6.1.-, 3.6.1.13, 3.6.1.21 | erwi:GN242_01520 or cac:CA_C1854 or mla:Mlab_0185 or cdf:CD630_17650 or cdf:CD630_12200 | -
2'-Deoxyinosine-5'-triphosphate pyrophosphohydrolase | dITP + H2O → dIMP + PPi + 2 H+ | cytosol | 3.6.1.-, 3.6.1.19 | cst:CLOST_0588 or ntr:B0W44_04475 or fat:DVK85_12320 | -
GTP diphosphohydrolase (diphosphate-forming) | H2O + GTP → GMP + PPi + 2 H+ | cytosol | 3.6.1.19, 3.6.1.8 | cst:CLOST_0588 or ntr:B0W44_04475 or fat:DVK85_12320 | -
5'-AMP nucleotidase | H2O + GMP ⇌ Guanosine + Phosphate | cytosol | 3.1.3.5 | tco:Theco_1499 or cck:Ccar_23420 or csh:Closa_3590 or cdf:CD630_25370 or caqu:CAQU_08040 | -
Guanosine ribohydrolase | H2O + Guanosine ⇌ Guanine + beta-D-Ribofuranose | cytosol | 3.2.2.1 | cdf:CD630_16820 | -
Guanine Deaminase | Guanine + H2O + H+ → XAN + NH3 | cytosol | 3.5.4.3 | cdf:CD630_16630 | -
Xmp:Pyrophosphate Phosphoribosyltransferase | PRPP + XAN → PPi + H+ + XMP | cytosol | 2.4.2.22, 2.4.2.8 | cdf:CD630_26910 or esg:EsVE80_15250 or cdf:CD630_23300 or cdc:CD196_3045 | -
Xanthosine 5'-Phosphate Phosphohydrolase | H2O + XMP → Xanthosine + Phosphate | cytosol | 3.1.3.5 | tco:Theco_1499 or cck:Ccar_23420 or csh:Closa_3590 or cdf:CD630_25370 or caqu:CAQU_08040 | -
RXN0-363 | H2O + Xanthosine ⇌ D-Ribose + XAN | cytosol | 3.2.2.1, 3.2.2.8 | cdf:CD630_16820 | -
Xanthosine:Orthophosphate Ribosyltransferase | XAN + Ribose 1-phosphate → Phosphate + Xanthosine | cytosol | 2.4.2.-, 2.4.2.1 | cdf:CD630_16600 or cdc:CD196_1084 or ols:Olsu_1422 | -
Xanthine Dehydrogenase | H2O + NAD + XAN ⇌ Urate + NADH + H+ | cytosol | 1.1.1.204, 1.17.1.4 | rob:CK5_30690 or sgp:SpiGrapes_1153 or ssm:Spirs_2729 or azl:AZL_c04690 or mta:Moth_1999 | -
Urate,Nadh:Oxygen Oxidoreductase (5-Hydroxyisourate Forming) | NADH + O2 + H+ + Urate → 5-Hydroxyisourate + H2O + NAD | cytosol | 1.14.13.113 | kgy:EHF36_08190 | -
Hypoxanthine:Nad+ Oxidoreductase | H2O + NAD + HYXN ⇌ NADH + H+ + XAN | cytosol | 1.17.1.4 | rob:CK5_30690 or sgp:SpiGrapes_1153 or ssm:Spirs_2729 or azl:AZL_c04690 or mta:Moth_1999 | -
IMP dehydrogenase | H2O + NAD + IMP ⇌ NADH + H+ + XMP | cytosol | 1.1.1.205 | mka:MK1600 or mru:mru_1208 or cdf:CD630_23350 or mfs:MFS40622_0148 or nir:NSED_00660 | -
Gmp Synthetase | ATP + NH3 + XMP → PPi + AMP + 3 H+ + GMP | cytosol | 6.3.4.1, 6.3.5.2 | cdf:CD630_01980 | -
Guanylate Kinase | ATP + H+ + GMP ⇌ ADP + GDP | cytosol | 2.7.4.8 | cdf:CD630_25880 | -
GMP synthase | H2O + ATP + L-Glutamine + XMP → PPi + AMP + L-Glutamate + 3 H+ + GMP | cytosol | 6.3.5.2 | cdf:CD630_01980 | -
Diphosphate 5-Phospho-Alpha-D-Ribosyltransferase | PRPP + Guanine → PPi + H+ + GMP | cytosol | 2.4.2.22, 2.4.2.7, 2.4.2.8 | cdf:CD630_26910 or cdf:CD630_27450 or esg:EsVE80_15250 or cdf:CD630_23300 or cdc:CD196_3045 or syf:Synpcc7942_2454 | -
Purine Nucleoside Phosphorylase | Guanine + Ribose 1-phosphate → Phosphate + Guanosine | cytosol | 2.4.2.1, 2.4.2.15 | cdf:CD630_16600 or cdc:CD196_1084 or ols:Olsu_1422 | -
Deoxyguanosine:orthophosphate ribosyltransferase | Guanine + deoxyribose-1-phosphate → Phosphate + Deoxyguanosine | cytosol | 2.4.2.1, 2.4.2.4 | cdc:CD196_1084 or ols:Olsu_1422 | -
Inosinase | H2O + Inosine ⇌ HYXN + beta-D-Ribofuranose | cytosol | 3.2.2.1, 3.2.2.2 | cdf:CD630_16820 | -
Adenine aminohydrolase | Adenine + H2O + H+ ⇌ HYXN + NH3 | cytosol | 3.5.4.2 | pdf:CD630DERM_18200 or cdc:CD196_1740 | -
Hypoxanthine Phosphoribosyltransferase | PRPP + HYXN → PPi + H+ + IMP | cytosol | 2.4.2.8 | cdf:CD630_26910 or cdc:CD196_3045 | -
5'-AMP nucleotidase | H2O + IMP ⇌ Inosine + Phosphate | cytosol | 3.1.3.5, 3.1.3.99 | tco:Theco_1499 or cck:Ccar_23420 or csh:Closa_3590 or cdf:CD630_25370 or caqu:CAQU_08040 | -
Adenosine Deaminase | H2O + H+ + Adenosine ⇌ NH3 + Inosine | cytosol | 3.5.4.4 | cdf:CD630_17470 | -
ADENYLOSUCCINATE-SYNTHASE-RXN | GTP + L-Aspartate + IMP → Phosphate + GDP + 2 H+ + Adenylosuccinate | cytosol | 6.3.4.4 | cdf:CD630_36550 | -
6-N-(1,2-dicarboxyethyl)AMP AMP-lyase | Adenylosuccinate ⇌ AMP + Fumarate | cytosol | 4.3.2.2 | cdf:CD630_13340 | -
6-N-(1,2-Dicarboxyethyl)Amp Amp-Lyase | SAICAR ⇌ Fumarate + AICAR | cytosol | 4.3.2.2 | cdf:CD630_13340 | -
10-Formyltetrahydrofolate:5'-phosphoribosyl-5-amino-4- | 10-Formyltetrahydrofolate + AICAR ⇌ FAICAR + Tetrahydrofolate | cytosol | 2.1.2.3 | lld:P620_08300 or cdf:CD630_02230 or cdf:CD630_08410 | -
Phosphoribosylglycinamide Formyltransferase | GAR + 10-Formyltetrahydrofolate ⇌ N-Formyl-GAR + H+ + Tetrahydrofolate | cytosol | 2.1.2.2 | cdf:CD630_02220 | -
Phosphoribosylformylglycinamidine Synthase | H2O + ATP + L-Glutamine + N-Formyl-GAR → ADP + Phosphate + L-Glutamate + H+ + 5'-Phosphoribosylformylglycinamidine | cytosol | 6.3.5.3 | cdf:CD630_02250 or hco:LOKO_01542 | -
Phosphoribosylformylglycinamidine Cyclo-Ligase | 5'-Phosphoribosylformylglycinamidine + ATP ⇌ AIR + ADP + Phosphate + H+ | cytosol | 6.3.3.1 | clt:CM240_2724 or cdc:CD196_0231 or erm:EYR00_11420 | -
IMP 1,2-hydrolase (decyclizing) | FAICAR → H2O + IMP | cytosol | 2.1.2.3, 3.5.4.10 | lld:P620_08300 or cdf:CD630_02230 or cdf:CD630_08410 | -
Inosine:Phosphate Alpha-D-Ribosyltransferase | HYXN + Ribose 1-phosphate → Phosphate + Inosine | cytosol | 2.4.2.1, 2.4.2.15 | cdf:CD630_16600 or cdc:CD196_1084 or ols:Olsu_1422 | -
Deoxyinosine:orthophosphate ribosyltransferase | HYXN + deoxyribose-1-phosphate → Deoxyinosine + Phosphate | cytosol | 2.4.2.1, 2.4.2.4 | cdc:CD196_1084 or ols:Olsu_1422 | -
Deoxyadenosine Aminohydrolase | H2O + H+ + Deoxyadenosine ⇌ NH3 + Deoxyinosine | cytosol | 3.5.4.4 | cdf:CD630_17470 | -
N-Ribosyladenine Ribohydrolase | H2O + Adenosine ⇌ Adenine + beta-D-Ribofuranose | cytosol | 3.2.2.1, 3.2.2.7 | cdf:CD630_16820 | -
ADENPRIBOSYLTRAN-RXN | PRPP + Adenine → PPi + AMP + H+ | cytosol | 2.4.2.7, 2.4.2.8 | cdf:CD630_26910 or cdf:CD630_27450 or cdc:CD196_3045 or syf:Synpcc7942_2454 | -
Purine Nucleoside Phosphorylase | Phosphate + Adenosine ⇌ Adenine + Ribose 1-phosphate | cytosol | 2.4.2.1 | cdf:CD630_16600 or cdc:CD196_1084 or ols:Olsu_1422 | -
Deoxyadenosine:orthophosphate ribosyltransferase | Adenine + deoxyribose-1-phosphate → Phosphate + Deoxyadenosine | cytosol | 2.4.2.1 | cdc:CD196_1084 or ols:Olsu_1422 | -
ATP:deoxyadenosine 5'-phosphotransferase | ATP + Deoxyadenosine ⇌ ADP + H+ + dAMP | cytosol | 2.7.1.76 | - | -
2'-Deoxyadenosine 5'-monophosphate phosphohydrolase | dAMP + H2O → Deoxyadenosine + Phosphate | cytosol | 3.1.3.5 | tco:Theco_1499 or cck:Ccar_23420 or csh:Closa_3590 or cdf:CD630_25370 or caqu:CAQU_08040 | -
Atp:Damp Phosphotransferase | ATP + H+ + dAMP ⇌ ADP + dADP | cytosol | 2.7.4.11, 2.7.4.3 | cdc:CD196_0100 | -
dATP:pyruvate 2-O-phosphotransferase | Phosphoenolpyruvate + H+ + dADP ⇌ Pyruvate + dATP | cytosol | 2.7.1.40 | cdf:CD630_33940 | -
2'-Deoxyguanosine 5'-triphosphate diphosphohydrolase | H2O + dGTP → dGMP + PPi + 2 H+ | cytosol | 3.6.1.-, 3.6.1.19 | cst:CLOST_0588 or ntr:B0W44_04475 or fat:DVK85_12320 | -
2'-Deoxyguanosine 5'-monophosphate phosphohydrolase | H2O + dGMP → Deoxyguanosine + Phosphate | cytosol | 3.1.3.5 | tco:Theco_1499 or cck:Ccar_23420 or csh:Closa_3590 or cdf:CD630_25370 or caqu:CAQU_08040 | -
Dgmp Phosphotransferase | ATP + H+ + dGMP ⇌ ADP + dGDP | cytosol | 2.7.4.12, 2.7.4.8 | cdf:CD630_25880 | -
Inosine 5'-triphosphate pyrophosphohydrolase | H2O + ITP → IMP + PPi + 2 H+ | cytosol | 3.6.1.-, 3.6.1.19, 3.6.1.8 | cst:CLOST_0588 or ntr:B0W44_04475 or fat:DVK85_12320 | -
5-carboxyamino-1-(5-phospho-D-ribosyl)imidazole carboxymutase | 5'-Phosphoribosyl-4-carboxy-5-aminoimidazole → 5-phosphoribosyl-5-carboxyaminoimidazole + H+ | cytosol | 5.4.99.18 | apr:Apre_1105 or cdf:CD630_02180 | -
5'-Nucleotidase | H2O + AMP → Adenosine + Phosphate | cytosol | 3.1.3.5 | tco:Theco_1499 or cck:Ccar_23420 or csh:Closa_3590 or cdf:CD630_25370 or caqu:CAQU_08040 | -
Sulfate Adenylyltransferase | APS + PPi → Sulfate + ATP | cytosol | 2.7.7.4 | siw:GH266_22410 or azz:DEW08_13305 or ebi:EbC_35320 or dvn:HQ394_03370 or age:AA314_06455 or cace:CACET_c13400 | -
Adenylylsulfate Kinase | ATP + APS ⇌ 3-phosphoadenylylsulfate + ADP + H+ | cytosol | 2.7.1.25 | siw:GH266_22410 or azz:DEW08_13305 or dvn:HQ394_03370 or age:AA314_06455 or cace:CACET_c13400 | -
2',3'-Cyclic GMP 3'-nucleotidohydrolase | 2',3'-Cyclic GMP + H2O ⇌ Gp + H+ | cytosol | 3.1.4.16 | cck:Ccar_23420 or psor:RSJ16_04585 or psor:RSJ16_04590 | -
3'-nucleotidase (GMP) | H2O + Gp → Phosphate + Guanosine | cytosol | 3.1.3.6 | cck:Ccar_23420 or psor:RSJ16_04585 or psor:RSJ16_04590 | -
2',3'-Cyclic AMP 3'-nucleotidohydrolase | 2',3'-Cyclic AMP + H2O ⇌ 3'-AMP + H+ | cytosol | 3.1.4.16 | cck:Ccar_23420 or psor:RSJ16_04585 or psor:RSJ16_04590 | -
3'-Adenosine monophosphate phosphohydrolase | H2O + 3'-AMP → Phosphate + Adenosine | cytosol | 3.1.3.6 | cck:Ccar_23420 or psor:RSJ16_04585 or psor:RSJ16_04590 | -
Gtp Diphosphokinase | ATP + GTP ⇌ Guanosine 5'-triphosphate,3'-diphosphate + AMP + 2 H+ | cytosol | 2.7.6.5 | cdf:CD630_03450 or cdf:CD630_27440 or aqt:FN924_06445 | -
Guanosine-5'-Triphosphate,3'-Diphosphate Pyrophosphatase | H2O + Guanosine 5'-triphosphate,3'-diphosphate → Guanosine 3',5'-bis(diphosphate) + Phosphate + H+ | cytosol | 3.6.1.11, 3.6.1.40 | tid:Thein_0147 or cdf:CD630_34910 | -
Guanosine-3',5'-bis(diphosphate) 3'-pyrophosphohydrolase | H2O + Guanosine 3',5'-bis(diphosphate) → PPi + GDP | cytosol | 3.1.7.2 | cdf:CD630_27440 | -
Bis(5'-Adenosyl)-Triphosphatase | ApppA + H2O → ADP + AMP + H+ | cytosol | 3.6.1.29 | kdi:Krodi_0287 | -
3.6.4.9-RXN | H2O + ATP → ADP + Phosphate + H+ | cytosol | 3.6.1.15, 3.6.1.3, 3.6.1.5 | saf:SULAZ_1426 or dvl:Dvul_0060 or csb:CLSA_c42790 or lacs:H4075_07010 or cdf:CD630_21150 or ssg:Selsp_1416 or aaxa:NCTC10138_00241 or cia:BEN51_12455 | -
APS:ATP adenylyltransferase | ATP + APS → AppppA + Sulfate + H+ | cytosol | 2.7.7.53 | mets:DK389_12320 | -
P1,P4-Bis(5'-Adenosyl)-Tetraphosphate Adenylohydrolase | H2O + AppppA ⇌ ATP + AMP + H+ | cytosol | 3.6.1.17, 3.6.1.61 | tth:TT_C1859 or dpd:Deipe_3189 | -
ADP:ATP adenylyltransferase | ATP + ADP → Phosphate + H+ + AppppA | cytosol | 2.7.7.53 | mets:DK389_12320 | -
1-(5'-Phosphoribosyl)-5-Amino-4-Imidazolecarboxamide:Pyrophosphate Phosphoribosyltransferase | 5-Amino-4-imidazolecarboxyamide + PRPP → AICAR + PPi + H+ | cytosol | 2.4.2.7 | cdf:CD630_27450 or syf:Synpcc7942_2454 | -
Phosphoribosylaminoimidazole-Succinocarboxamide Synthetase | ATP + L-Aspartate + 5'-Phosphoribosyl-4-carboxy-5-aminoimidazole → SAICAR + ADP + Phosphate + 2 H+ | cytosol | 6.3.2.6 | cdf:CD630_04890 or cdf:CD630_02190 | -
P1,P4-Bis(5'-nucleosyl)-tetraphosphate nucleotidohydrolase | XppppX + H2O → H+ + XMP + XTP | cytosol | 3.6.1.17 | tth:TT_C1859 | -
XTP pyrophosphohydrolase | XTP + H2O → XMP + PPi + 2 H+ | cytosol | 3.6.1.-, 3.6.1.19, 3.6.1.66 | cst:CLOST_0588 or ntr:B0W44_04475 or fat:DVK85_12320 | -
Bis(5'-Nucleosyl)-Tetraphosphatase (Asymmetrical) | GppppG + H2O → GTP + H+ + GMP | cytosol | 3.6.1.17 | tth:TT_C1859 | -
Glutamine Ribosylpyrophosphate 5-Phosphate Amidotransferase | H2O + L-Glutamine + PRPP → 5-Phosphoribosylamine + PPi + L-Glutamate + H+ | cytosol | 2.4.2.14 | cdf:CD630_02200 | -
Phosphoribosylglycinamide Synthetase | ATP + Glycine + 5-Phosphoribosylamine → ADP + Phosphate + H+ + GAR | cytosol | 6.3.4.13 | cdf:CD630_02240 | -
Adenylokinase | ATP + AMP + H+ ⇌ 2 ADP | cytosol | 2.7.4.3 | cdc:CD196_0100 | -
Allantoate deiminase | Allantoate + H2O + 2 H+ ⇌ Ureidoglycine + CO2 + NH3 | cytosol | 3.5.3.9 | cdc:CD196_1897 | -

Subsystem: Purine metabolism